Sulfur metabolism in Bordetella pertussis (strain CS)
Subsystem of Path2Models BMID000000141480, a genome-scale metabolic model of Bordetella pertussis (strain CS). It holds 9 reactions and 6 genes.
The model assigns no subsystems; reactions are grouped by the KEGG pathway of their KEGG reaction, so a group may be only a fragment of its pathway. Arrows are two-way because the pipeline did not curate directions.

1. O3-acetyl-L-serine:hydrogen-sulfide 2-amino-2-carboxyethyltransferase (MNXR30965_i), EC 2.5.1.47, 2.5.1.49, 2.5.1.65, 4.2.99.8
   acetate + L-cysteine zwitterion ⇌ O-acetyl-L-serine zwitterion + hydrogen sulfide  (intracellular)
   Genes: BPTD_0954
   KEGG R00897

2. acetyl-CoA:L-serine O-acetyltransferase (MNXR4808_i), EC 2.3.1.30
   CoA + O-acetyl-L-serine zwitterion ⇌ acetyl-CoA(4-) + L-serine  (intracellular)
   Genes: BPTD_1942
   KEGG R00586

3. hydrogen-sulfide:NADP+ oxidoreductase (MNXR32737_i), EC 1.8.1.2, 1.8.2.2
   3 H2O + 3 NADP(+) + hydrogen sulfide ⇌ 3 H(+) + 3 NADPH + HSO(3)(-)  (intracellular)
   Genes: BPTD_1200 or BPTD_3384
   KEGG R00858

4. Taurine, 2-oxoglutarate:O2 oxidoreductase (sulfite-forming) (MNXR4987_i), EC 1.14.11.17
   CO(2) + ammonioacetaldehyde + succinate(2-) + HSO(3)(-) ⇌ 2-oxoglutarate + taurine + dioxygen  (intracellular)
   Genes: BPTD_3799
   KEGG R05320

5. Hydrogen-sulfide:ferredoxin oxidoreductase (MNXR56739_i), EC 1.8.7.1
   8 H(+) + 3 reduced ferredoxin + HSO(3)(-) ⇌ 3 oxidized ferredoxin + 3 H2O + hydrogen sulfide  (intracellular)
   Genes: BPTD_1200 or BPTD_3384
   KEGG R00859

6. hydrogen-sulfide:acceptor oxidoreductase (MNXR56720_i), EC 1.8.99.1
   3 H2O + hydrogen sulfide + an oxidized electron acceptor ⇌ 6 H(+) + AH2 + HSO(3)(-)  (intracellular)
   Genes: BPTD_1200 or BPTD_3384
   KEGG R00861

7. ATP:sulfate adenylyltransferase (MNXR4764_i), EC 2.7.7.4
   H(+) + ATP + sulfate ⇌ diphosphate(3-) + adenosine 5'-phosphosulfate  (intracellular)
   Genes: BPTD_0966
   KEGG R00529

8. ADP:sulfate adenylyltransferase (MNXR4859_i), EC 2.7.7.5
   H(+) + sulfate + ADP ⇌ adenosine 5'-phosphosulfate + phosphate  (intracellular)
   Genes: BPTD_0966
   KEGG R00530

9. Adenylylsulfate sulfohydrolase (MNXR5457_i), EC 3.6.2.1
   H2O + adenosine 5'-phosphosulfate ⇌ 2 H(+) + AMP + sulfate  (intracellular)
   Genes: BPTD_0966
   KEGG R00531